One subsystem of AGORA2 Staphylococcus aureus M0212, a genome-scale metabolic model of Staphylococcus aureus M0212, version 2.01: 6 reactions and 6 genes.

1. D-Fructose 1-Phosphate D-Glyceraldehyde-3-Phosphate-Lyase, EC 4.1.2.13
   D-Fructose 1-phosphate <=> Dihydroxyacetone phosphate + D-Glyceraldehyde  (cytosol)
   Genes: UGE_RS14470

2. Hexokinase (D-Mannose:ATP), EC 2.7.1.1, 2.7.1.7
   ATP + D-Mannose => ADP + H+ + D-Mannose 6-phosphate  (cytosol)

3. Mannose-6-Phosphate Isomerase, EC 5.3.1.8
   D-Mannose 6-phosphate <=> D-Fructose 6-phosphate  (cytosol)
   Genes: UGE_RS17000 or UGE_RS14560

4. mannitol-1-phosphate 5-dehydrogenase, EC 1.1.1.17
   D-Mannitol 1-phosphate + NAD+ <=> D-Fructose 6-phosphate + H+ + NADH  (cytosol)
   Genes: UGE_RS14615

5. Phosphomannomutase, EC 5.4.2.8
   D-Mannose 1-phosphate <=> D-Mannose 6-phosphate  (cytosol)
   Genes: UGE_RS16255

6. Hexokinase (D-Fructose:ATP), EC 2.7.1.1, 2.7.1.4
   ATP + D-Fructose => ADP + D-Fructose 6-phosphate + H+  (cytosol)
   Genes: UGE_RS14025

Genes: UGE_RS14470, UGE_RS14025, UGE_RS14615, UGE_RS17000, UGE_RS14560, UGE_RS16255

Subsystem: Fructose and mannose metabolism